NT5068 (franciscozorrilla/melanie_screen_GEMs): Arginine and proline metabolism
Organism: an organism or community that the file does not name
39 reactions and 30 genes.
The model file names no subsystems; reactions are grouped by the subsystem or pathway that their identifiers have in BiGG, VMH, KEGG or MetaCyc, so a group may be only a fragment of its pathway.

1. Acetylornithine deacetylase, EC 3.5.1.16
   N2-Acetyl-L-ornithine + H2O -> Acetate + Ornithine  (cytosol)
   Genes: NZ_CP019962_1_921

2. Ornithine carbamoyltransferase, EC 2.1.3.3
   Carbamoyl phosphate + Ornithine <-> L-Citrulline + H+ + Phosphate  (cytosol)
   Genes: NZ_CP019962_1_185 or NZ_CP019962_1_3726

3. Argininosuccinate synthase, EC 6.3.4.5
   L-Aspartate + ATP + L-Citrulline -> AMP + N(omega)-(L-Arginino)succinate + H+ + Diphosphate  (cytosol)
   Genes: NZ_CP019962_1_3482 or NZ_CP019962_1_3505

4. Argininosuccinate lyase, EC 4.3.2.1
   N(omega)-(L-Arginino)succinate <-> L-Arginine + Fumarate  (cytosol)
   Genes: NZ_CP019962_1_3481

5. Arginine decarboxylase, EC 4.1.1.19
   L-Arginine + H+ -> Agmatine + CO2  (cytosol)
   Genes: NZ_CP019962_1_607

6. Agmatinase, EC 3.5.3.11
   Agmatine + H2O -> Putrescine + Urea  (cytosol)

7. Putrescine Transaminase, EC 2.6.1.82
   2-Oxoglutarate + Putrescine -> 4-Aminobutanal + L-Glutamate  (cytosol)
   Genes: NZ_CP019962_1_2921

8. Aminobutyraldehyde dehydrogenase, EC 1.2.1.3
   4-Aminobutanal + H2O + NAD+ -> 4-Aminobutanoate + 2 H+ + NADH  (cytosol)

9. 4-aminobutyrate transaminase, EC 2.6.1.19
   4-Aminobutanoate + 2-Oxoglutarate -> L-Glutamate + Succinic semialdehyde  (cytosol)
   Genes: NZ_CP019962_1_3486

10. N-acetylglutamate synthase, EC 2.3.1.1
   Acetyl-CoA + L-Glutamate -> N-Acetyl-L-glutamate + CoA + H+  (cytosol)
   Genes: NZ_CP019962_1_3484

11. Acetylglutamate kinase, EC 2.7.2.8
   N-Acetyl-L-glutamate + ATP -> N-Acetyl-L-glutamyl 5-phosphate + ADP  (cytosol)
   Genes: NZ_CP019962_1_3485

12. N-acetyl-g-glutamyl-phosphate reductase, EC 1.2.1.38
   N-Acetyl-L-glutamate 5-semialdehyde + NADP+ + Phosphate <-> N-Acetyl-L-glutamyl 5-phosphate + H+ + NADPH  (cytosol)
   Genes: NZ_CP019962_1_3483

13. Acetylornithine transaminase, EC 2.6.1.11
   N2-Acetyl-L-ornithine + 2-Oxoglutarate <-> N-Acetyl-L-glutamate 5-semialdehyde + L-Glutamate  (cytosol)
   Genes: NZ_CP019962_1_3486

14. N-acetylornithine deacetylase
   N-Acetyl-L-glutamate 5-semialdehyde + H2O -> Acetate + L-Glutamate 5-semialdehyde  (cytosol)
   Genes: NZ_CP019962_1_921

15. L-glutamate 5-semialdehyde dehydratase (spontaneous)
   L-Glutamate 5-semialdehyde -> 1-Pyrroline-5-carboxylate + H+ + H2O  (cytosol)
   Genes: none (spontaneous)

16. Pyrroline-5-carboxylate reductase, EC 1.5.1.2
   1-Pyrroline-5-carboxylate + 2 H+ + NADPH -> NADP+ + L-Proline  (cytosol)
   Genes: NZ_CP019962_1_2518 or NZ_CP019962_1_2655 or NZ_CP019962_1_724

17. Pyrroline-5-carboxylate reductase(nadh), EC 1.5.99.8
   1-Pyrroline-5-carboxylate + 2 H+ + NADH -> NAD+ + L-Proline  (cytosol)
   Genes: NZ_CP019962_1_2518 or NZ_CP019962_1_724

18. Glutamate 5-kinase, EC 2.7.2.11
   ATP + L-Glutamate -> ADP + L-Glutamate 5-phosphate  (cytosol)
   Genes: NZ_CP019962_1_3377

19. Glutamate-5-semialdehyde dehydrogenase, EC 1.2.1.41
   L-Glutamate 5-phosphate + H+ + NADPH -> L-Glutamate 5-semialdehyde + NADP+ + Phosphate  (cytosol)
   Genes: NZ_CP019962_1_146

20. Glutamate 5 semialdehyde dehydrogenase, EC 1.2.1.41
   L-Glutamate 5-phosphate + H+ + NADH -> L-Glutamate 5-semialdehyde + NAD+ + Phosphate  (cytosol)
   Genes: NZ_CP019962_1_146

21. 2-keto-4-methylthiobutyrate transamination, EC 2.6.1.5, 2.6.1.57
   L-Glutamate + 2-keto-4-methylthiobutyrate -> 2-Oxoglutarate + L-Methionine  (cytosol)
   Genes: NZ_CP019962_1_2702

22. Ornithine transaminase, EC 2.6.1.13
   2-Oxoglutarate + Ornithine -> L-Glutamate + L-Glutamate 5-semialdehyde  (cytosol)
   Genes: NZ_CP019962_1_2921 or NZ_CP019962_1_3486

23. Gamma-hydroxybutyrate dehydrogenase (NADH), EC 1.1.1.61
   H+ + NADH + Succinic semialdehyde <-> Gamma-hydroxybutyrate + NAD+  (cytosol)

24. Succinate-semialdehyde dehydrogenase (NAD), EC 1.2.1.24
   H2O + NAD+ + Succinic semialdehyde -> 2 H+ + NADH + Succinate  (cytosol)
   Genes: NZ_CP019962_1_2919 or NZ_CP019962_1_2962

25. Succinate-semialdehyde dehydrogenase (NADP), EC 1.2.1.79
   H2O + NADP+ + Succinic semialdehyde -> 2 H+ + NADPH + Succinate  (cytosol)
   Genes: NZ_CP019962_1_2919

26. Spermidine synthase, EC 2.5.1.16
   S-Adenosylmethioninamine + Putrescine -> 5-Methylthioadenosine + H+ + Spermidine  (cytosol)

27. Methylthioadenosine nucleosidase, EC 3.2.2.9
   5-Methylthioadenosine + H2O -> 5-Methylthio-D-ribose + Adenine  (cytosol)
   Genes: NZ_CP019962_1_1206

28. 5-methylthioribose kinase, EC 2.7.1.100
   5-Methylthio-D-ribose + ATP -> ADP + H+ + 5-Methylthio-5-deoxy-D-ribose 1-phosphate  (cytosol)
   Genes: NZ_CP019962_1_2435 or NZ_CP019962_1_664

29. 5-methylthioribose-1-phosphate isomerase, EC 5.3.1.23
   5-Methylthio-5-deoxy-D-ribose 1-phosphate <-> 5-Methylthio-5-deoxy-D-ribulose 1-phosphate  (cytosol)
   Genes: NZ_CP019962_1_2279

30. 5-Methylthio-5-deoxy-D-ribulose 1-phosphate dehydratase, EC 4.2.1.109
   5-Methylthio-5-deoxy-D-ribulose 1-phosphate -> H2O + 2,3-diketo-5-methylthio-1-phosphopentane  (cytosol)

31. 2,3-diketo-5-methylthio-1-phosphopentane degradation reaction
   H2O + O2 + 2,3-diketo-5-methylthio-1-phosphopentane -> Formate + 2 H+ + Phosphate + 2-keto-4-methylthiobutyrate  (cytosol)

32. 2 3 diketo 5 methylthio 1 phosphopentane degradation reaction
   3 H2O + 2,3-diketo-5-methylthio-1-phosphopentane -> Formate + 6 H+ + Phosphate + 2-keto-4-methylthiobutyrate  (cytosol)

33. 2,3-diketo-5-methylthio-1-phosphopentane degradation reaction
   3 H2O + 2 NAD+ + 2,3-diketo-5-methylthio-1-phosphopentane -> Formate + 4 H+ + 2 NADH + Phosphate + 2-keto-4-methylthiobutyrate  (cytosol)

34. 5  methylthioadenosine phosphorylase, EC 2.4.2.28
   5-Methylthioadenosine + Phosphate -> Adenine + 5-Methylthio-5-deoxy-D-ribose 1-phosphate  (cytosol)
   Genes: NZ_CP019962_1_2278

35. Ornithine cyclodeaminase, EC 4.3.1.12
   Ornithine -> Ammonium + L-Proline  (cytosol)
   Genes: NZ_CP019962_1_1611

36. Ornithine Decarboxylase, EC 4.1.1.17
   H+ + Ornithine -> CO2 + Putrescine  (cytosol)
   Genes: NZ_CP019962_1_607

37. Adenosylmethionine decarboxylase, EC 4.1.1.50
   S-Adenosyl-L-methionine + H+ -> S-Adenosylmethioninamine + CO2  (cytosol)

38. Aminopeptidase (pro-gly)
   H2O + L-Prolinylglycine -> Glycine + L-Proline  (cytosol)
   Genes: NZ_CP019962_1_2740

39. Carbamoyl-phosphate synthase (glutamine-hydrolysing), EC 6.3.5.5
   2 ATP + L-Glutamine + H2O + Bicarbonate -> 2 ADP + Carbamoyl phosphate + L-Glutamate + 2 H+ + Phosphate  (cytosol)
   Genes: NZ_CP019962_1_1041 or NZ_CP019962_1_1425 or NZ_CP019962_1_1426 or (NZ_CP019962_1_1425 and NZ_CP019962_1_1426)